Organism: Mus musculus
Category: Metabolite Pathway / Metabolic
Propagated by homology from PW044133

Summary
A triglyceride (TG, triacylglycerol, TAG, or triacylglyceride) is an ester derived from glycerol and three fatty acids. Triglycerides are the main constituents of body fat in humans and other animals, as well as vegetable fat. They are also present in the blood to enable the bidirectional transference of adipose fat and blood glucose from the liver, and are a major component of human skin oils. (Wikipedia) De novo biosynthesis of triglycerides is also known as the phosphatidic acid pathway, and it is mainly associated with the liver and adipose tissue. All membrane-localized enzymes are coloured dark green in the image. First, dihydroxyacetone phosphate (or glycerone phosphate) from glycolysis is used by the cytosolic enzyme glycerol-3-phosphate dehydrogenase [NAD(+)] to synthesize sn-glycerol 3-phosphate. Second, the mitochondrial outer membrane enzyme glycerol-3-phosphate acyltransferase esterifies an acyl-group to the sn-1 position of sn-glycerol 3-phosphate to form 1-acyl-sn-glycerol 3-phosphate (lysophosphatidic acid or LPA). The next three steps are localized to the endoplasmic reticulum membrane. The enzyme 1-acyl-sn-glycerol-3-phosphate acyltransferase converts LPA into phosphatidic acid (1,2-diacyl-sn-glycerol 3-phosphate) by esterifying an acyl-group to the sn-2 position of the glycerol backbone. Next, magnesium-dependent phosphatidate phosphatase catalyzes the conversion of phosphatidic acid into diacylglycerol. Last, the enzyme diacylglycerol O-acyltransferase synthesizes triacylglycerol from diacylglycerol and a fatty acyl-CoA.

Reactions among these elements
1. Dihydroxyacetone phosphate + NADH => Glycerol 3-phosphate + NAD; catalysed by Glycerol-3-phosphate dehydrogenase [NAD(+)], cytoplasmic (Gpd1)
2. Isotetracosanoyl-CoA + Glycerol 3-phosphate => Coenzyme A + LysoPA(i-24:0/0:0); catalysed by Glycerol-3-phosphate acyltransferase (Gpam)
3. LysoPA(i-24:0/0:0) + Isoeicosanoyl-CoA => Coenzyme A + PA(i-24:0/i-20:0); catalysed by 1-Acyl-sn-glycerol-3-phosphate acyltransferase
4. PA(i-24:0/i-20:0) + Water => DG(i-24:0/i-20:0/0:0) + Phosphate; catalysed by Phosphatidate phosphatase
5. DG(i-24:0/i-20:0/0:0) + Isooctadecanoyl-CoA => TG(i-24:0/i-20:0/i-18:0) + Coenzyme A; catalysed by Diacylglycerol O-acyltransferase

Proteins
Glycerol-3-phosphate dehydrogenase [NAD(+)], cytoplasmic (Gpd1, P13707)

Metabolites
Coenzyme A; DG(i-24:0/i-20:0/0:0); Dihydroxyacetone phosphate; Glycerol 3-phosphate; Hydrogen Ion; Isoeicosanoyl-CoA; Isooctadecanoyl-CoA; Isotetracosanoyl-CoA; LysoPA(i-24:0/0:0); NAD; NADH; PA(i-24:0/i-20:0); Phosphate; TG(i-24:0/i-20:0/i-18:0); Water

References
PMID 3027100, PMID 3755721, PMID 3015943, PMID 1721057, PMID 16682971, PMID 16141072, PMID 9299423, PMID 14656967, PMID 15367102, PMID 11792863, PMID 11138012, PMID 9789033

Pathway: De Novo Triacylglycerol Biosynthesis TG(i-24:0/i-20:0/i-18:0) (SMP0150053, PW151722)